One subsystem of Lactobacillus reuteri strain 103b (Tjmoutinho/Lactobacillus), a genome-scale metabolic model of Limosilactobacillus reuteri: 11 reactions and 7 genes.
The model file names no subsystems; reactions are grouped by the subsystem or pathway that their identifiers have in BiGG, VMH, KEGG or MetaCyc, so a group may be only a fragment of its pathway.

reaction | equation | compartment | EC | gene rule | PMID
ATP:pantothenate 4'-phosphotransferase | ATP + PAN <=> ADP + H+ + 4-phosphopantothenate | cytosol | 2.7.1.33 | 1598_._347_._peg_._1438 or 1598_._347_._peg_._1438 | -
(R)-4'-Phosphopantothenate:L-cysteine ligase | CTP + L-Cysteine + 4-phosphopantothenate => PPi + CMP + 2 H+ + (R)-4'-Phosphopantothenoyl-L-cysteine | cytosol | 6.3.2.5 | 1598_._347_._peg_._1853 | -
ATP:pantothenate 4'-phosphotransferase | ATP + N-Pantothenoylcysteine <=> ADP + H+ + (R)-4'-Phosphopantothenoyl-L-cysteine | cytosol | 2.7.1.33 | 1598_._347_._peg_._1438 | -
N-[(R)-4'-Phosphopantothenoyl]-L-cysteine carboxy-lyase | H+ + (R)-4'-Phosphopantothenoyl-L-cysteine => CO2 + Phosphopantetheine | cytosol | 4.1.1.36 | 1598_._347_._peg_._1853 and 1598_._347_._peg_._1853 | -
ATP:pantetheine-4'-phosphate adenylyltransferase | ATP + Phosphopantetheine <=> PPi + Dephospho-CoA | cytosol | 2.7.7.3 | 1598_._347_._peg_._862 | -
ATP:dephospho-CoA 3'-phosphotransferase | ATP + Dephospho-CoA => ADP + CoA + H+ | cytosol | 2.7.1.24 | 1598_._347_._peg_._773 | -
ATP:pantothenate 4'-phosphotransferase | ATP + Pantetheine <=> ADP + H+ + Phosphopantetheine | cytosol | 2.7.1.33, 2.7.1.34 | 1598_._347_._peg_._1438 | -
(R)-4'-Phosphopantothenate:L-cysteine ligase | ATP + L-Cysteine + 4-phosphopantothenate => PPi + AMP + 2 H+ + (R)-4'-Phosphopantothenoyl-L-cysteine | cytosol | 6.3.2.5, 6.3.2.51 | 1598_._347_._peg_._1853 | -
(R)-Pantoate:NADP+ 2-oxidoreductase | NADP + Pantoate <=> NADPH + H+ + 2-Dehydropantoate | cytosol | 1.1.1.169 | (1598_._347_._peg_._25 or 1598_._347_._peg_._435) or (1598_._347_._peg_._25 or 1598_._347_._peg_._435) | -
5,10-Methylenetetrahydrofolate:3-methyl-2-oxobutanoate hydroxymethyltransferase | H2O + 3-Methyl-2-oxobutanoate + 5-10-Methylenetetrahydrofolate <=> Tetrahydrofolate + 2-Dehydropantoate | cytosol | 2.1.2.11 | 1598_._347_._peg_._1660 | -
CoA:apo-[acyl-carrier-protein] pantetheinephosphotransferase | CoA + apo-ACP => Adenosine 3-5-bisphosphate + ACP | cytosol | 2.7.8.-, 2.7.8.7 | - | -

Genes: 1598_._347_._peg_._1853, 1598_._347_._peg_._773, 1598_._347_._peg_._862, 1598_._347_._peg_._1438, 1598_._347_._peg_._25, 1598_._347_._peg_._435, 1598_._347_._peg_._1660

Subsystem: Pantothenate and CoA biosynthesis